One subsystem of 521097.5 (emmamglass/PATHGENN), a genome-scale metabolic model of Capnocytophaga ochracea DSM 7271: 9 reactions and 8 genes.
The model file names no subsystems; reactions are grouped by the subsystem or pathway that their identifiers have in BiGG, VMH, KEGG or MetaCyc, so a group may be only a fragment of its pathway.
Identifiers like coc:Coch_1331 are KEGG genes, often of other species, which seem to stand in for this genome's matching genes.

- Pyruvate + H+ + Glyceraldehyde3-phosphate => 1-deoxy-D-xylulose5-phosphate + CO2 in the cytosol. 1-Deoxy-D-Xylulose-5-Phosphate Synthase (EC 2.2.1.7), encoded by coc:Coch_1331.
- Glycine => Iminoglycine + 2 H+ in the cytosol. glycine oxidase (EC 1.4.3.19), encoded by coc:Coch_0920.
- Toxopyrimidine + ATP <=> ADP + H+ + 4-Amino-5-phosphomethyl-2-methylpyrimidine in the cytosol. Hydroxymethylpyrimidine Kinase (Phosphorylating) (EC 2.7.1.49), encoded by pdn:HMPREF9137_0302 or poc:NCTC13071_01764.
- 4-Amino-5-phosphomethyl-2-methylpyrimidine + ATP <=> 4-Amino-2-methyl-5-diphosphomethylpyrimidine + ADP in the cytosol. Hydroxymethylpyrimidine Phosphokinase (EC 2.7.4.7), encoded by pdn:HMPREF9137_0302 or poc:NCTC13071_01764.
- 2-(2-Carboxy-4-methylthiazol-5-yl)ethyl phosphate + 2 H+ + 4-Amino-2-methyl-5-diphosphomethylpyrimidine => CO2 + PPi + Thiamine phosphate in the cytosol. Thiamine-Phosphate Diphosphorylase (EC 2.5.1.3), no gene assigned.
- Thiamine phosphate + H2O => Thiamin + Phosphate + H+ in the cytosol. Rxnqt-4191.D (EC 3.1.3.-, 3.1.3.100, 3.1.3.2), encoded by coc:Coch_0399 or psuu:Psuf_007680 or coc:Coch_0355.
- H2O + TPP <=> Phosphate + H+ + Thiamine phosphate in the cytosol. Thiamin Diphosphate Phosphohydrolase (EC 3.6.1.15), encoded by psuu:Psuf_007680 or coc:Coch_0355.
- ATP + Thiamine phosphate => ADP + TPP in the cytosol. ATP:thiamin-phosphate phosphotransferase (EC 2.7.4.16), encoded by coc:Coch_0398.
- 2-carboxylate-4-methyl-5-beta-(ethyl adenosine 5-diphosphate) thiazole + H2O => AMP + 2 H+ + 2-(2-Carboxy-4-methylthiazol-5-yl)ethyl phosphate in the cytosol. rxn40448_c, no gene assigned.

Subsystem: Thiamine metabolism